AGORA2 Clostridioides difficile 002 P50 2011: Propanoate metabolism
Organism: Clostridioides difficile 002 P50 2011
14 reactions and 16 genes.

reaction | equation | compartment | EC | gene rule | PMID
2HBO: 2-Hydroxybutyrate:NAD+ Oxidoreductase | 2-Hydroxybutyrate + Nicotinamide adenine dinucleotide <=> 2-Oxobutanoate + proton + Nicotinamide adenine dinucleotide - reduced | cytosol | 1.1.1.27 | WP_003430565.1 or HMPREF1122_RS02015 | -
OBTFL: 2-Oxobutanoate formate lyase | 2-Oxobutanoate + Coenzyme A => Formate + Propanoyl-CoA | cytosol | 2.3.1.54 | HMPREF1122_RS08530 or HMPREF1122_RS11760 or HMPREF1122_RS17460 or HMPREF1122_RS10360 | -
MCITS: 2-Methylcitrate Synthase | Water + Oxaloacetate + Propanoyl-CoA => 2-methylcitrate(3-) + Coenzyme A + proton | cytosol | 2.3.3.5 | - | -
MCITD: 2-methylcitrate dehydratase | 2-methylcitrate(3-) => (Z)-but-2-ene-1,2,3-tricarboxylate + Water | cytosol | 4.2.1.79 | - | -
MICITDr: 2-Methylisocitrate Dehydratase | (Z)-but-2-ene-1,2,3-tricarboxylate + Water <=> (2S,3R)-3-hydroxybutane-1,2,3-tricarboxylate | cytosol | 4.2.1.99 | - | -
MCITL2: methylisocitrate lyase | (2S,3R)-3-hydroxybutane-1,2,3-tricarboxylate <=> Pyruvate + Succinate | cytosol | 4.1.3.30 | - | -
MALCOAPYRCT: Malonyl CoA pyruvate carboxytransferase | Malonyl-CoA + Pyruvate <=> Acetyl-CoA + Oxaloacetate | cytosol | - | HMPREF1122_RS17580 or WP_003425362.1 | -
PYRCT: S 2 Methyl 3 oxopropanoyl CoA pyruvate carboxyltransferase | (S)-methylmalonyl-CoA(5-) + Pyruvate <=> Oxaloacetate + Propanoyl-CoA | cytosol | - | WP_003425362.1 or HMPREF1122_RS17580 | -
PPCOACAT: Propanoyl-CoA:acetyl-CoA C-acyltransferase | choloyl-CoA(4-) + Propanoyl-CoA <=> 3alpha,7alpha,12alpha-trihydroxy-24-oxo-5beta-cholestan-26-oyl-CoA(4-) + Coenzyme A | cytosol | - | HMPREF1122_RS03445 | -
PTA2: Phosphate acetyltransferase | hydrogenphosphate + Propanoyl-CoA => Coenzyme A + Propanoyl phosphate | cytosol | 2.3.1.8 | - | -
PPAKr: Propionate kinase | ADP + Propanoyl phosphate <=> ATP + Propionate | cytosol | 2.7.2.1 | KNZ77_RS05735 [WP_003438096.1] or HMPREF1122_RS08825 | -
AACOAT: Acetoacetyl Coenzyme A:Acetate Coa-Transferase | Acetoacetate + ATP + Coenzyme A => Acetoacetyl-CoA + AMP + Diphosphate | cytosol | 6.2.1.16 | unknown gene and HMPREF1122_RS03970 | -
BFAPT: ATP:branched-chain-fatty-acid 1-phosphotransferase | ATP + proton + Isobutyrate, 2-Methylpropanoate <=> 2-Methylpropanoyl phosphate + ADP | cytosol | - | WP_003424287.1 or WP_003428226.1 | -
MMSAD5: 3-Oxopropanoate:NADP+ oxidoreductase (decarboxylating, CoA-acetylating) | Coenzyme A + 3-oxopropanoate + Nicotinamide adenine dinucleotide phosphate <=> proton + Malonyl-CoA + Nicotinamide adenine dinucleotide phosphate - reduced | cytosol | - | WP_003428055.1 or HMPREF1122_RS11340 | -

Genes: WP_003430565.1, HMPREF1122_RS02015, HMPREF1122_RS03970, WP_003424287.1, WP_003428226.1, HMPREF1122_RS17580, WP_003425362.1, WP_003428055.1, HMPREF1122_RS11340, HMPREF1122_RS08530, HMPREF1122_RS11760, HMPREF1122_RS17460, HMPREF1122_RS10360, KNZ77_RS05735, HMPREF1122_RS08825, HMPREF1122_RS03445